Nucleotide Salvage Pathway in an organism or community that the file does not name
Subsystem of bg11-EX_photon_e:95.61-control_28Context_Model (extrevaro/e-merlin), a genome-scale metabolic model of an organism or community that the file does not name. It holds 39 reactions and 28 genes.
The model file names no subsystems; reactions are grouped by the subsystem or pathway that their identifiers have in BiGG, VMH, KEGG or MetaCyc, so a group may be only a fragment of its pathway.

1. Adenylate cyclase, EC 4.6.1.1
   ATP C10H12N5O13P3 => Diphosphate + CAMP C10H11N5O6P  (cytosol)
   Genes: SGL_RS03900 or SGL_RS08340 or SGL_RS08610

2. ADPribose diphosphatase, EC 3.6.1.13
   H2O + ADPribose C15H21N5O14P2 => Alpha-D-Ribose 5-phosphate + 2 H+ + AMP C10H12N5O7P  (cytosol)
   Genes: SGL_RS02230 or SGL_RS05525

3. Deoxyadenylate kinase, EC 2.7.4.11, 2.7.4.13, 2.7.4.3
   ATP C10H12N5O13P3 + DAMP C10H12N5O6P <=> ADP C10H12N5O10P2 + DADP C10H12N5O9P2  (cytosol)
   Genes: SGL_RS02195 or SGL_RS05755

4. Nucleoside-diphosphate kinase (ATP:dADP), EC 2.7.4.6
   ATP C10H12N5O13P3 + DADP C10H12N5O9P2 <=> ADP C10H12N5O10P2 + DATP C10H12N5O12P3  (cytosol)
   Genes: SGL_RS12365

5. Adenylate kinase, EC 2.7.4.3
   ATP C10H12N5O13P3 + AMP C10H12N5O7P <=> 2 ADP C10H12N5O10P2  (cytosol)
   Genes: SGL_RS02195 or SGL_RS05755

6. Cytosine deaminase, EC 3.5.4.1
   H2O + H+ + Cytosine => Ammonium + Uracil  (cytosol)
   Genes: SGL_RS06770

7. Uracil phosphoribosyltransferase, EC 2.4.2.9
   5-Phospho-alpha-D-ribose 1-diphosphate + Uracil => Diphosphate + UMP C9H11N2O9P  (cytosol)
   Genes: SGL_RS02850 or SGL_RS14540

8. UMP kinase, EC 2.7.4.14, 2.7.4.22, 2.7.4.4
   ATP C10H12N5O13P3 + UMP C9H11N2O9P <=> ADP C10H12N5O10P2 + UDP C9H11N2O12P2  (cytosol)
   Genes: SGL_RS10105 or SGL_RS12175

9. Nucleoside-diphosphate kinase (ATP:UDP), EC 2.7.4.6
   ATP C10H12N5O13P3 + UDP C9H11N2O12P2 <=> ADP C10H12N5O10P2 + UTP C9H11N2O15P3  (cytosol)
   Genes: SGL_RS12365

10. Nucleoside triphosphate pyrophosphorylase (utp), EC 3.6.1.8, 3.6.1.9
   H2O + UTP C9H11N2O15P3 => H+ + Diphosphate + UMP C9H11N2O9P  (cytosol)
   Genes: SGL_RS04290

11. Pyruvate kinase(2), EC 2.7.1.40
   H+ + Phosphoenolpyruvate + UDP C9H11N2O12P2 => Pyruvate + UTP C9H11N2O15P3  (cytosol)
   Genes: SGL_RS07035 or SGL_RS15640

12. Ribonucleoside-diphosphate reductase (UDP), EC 1.17.4.1
   UDP C9H11N2O12P2 + Reduced thioredoxin => H2O + DUDP C9H11N2O11P2 + Oxidized thioredoxin  (cytosol)
   Genes: SGL_RS04290

13. Nucleoside-diphosphate kinase (ATP:dUDP), EC 2.7.4.6
   ATP C10H12N5O13P3 + DUDP C9H11N2O11P2 <=> ADP C10H12N5O10P2 + DUTP C9H11N2O14P3  (cytosol)
   Genes: SGL_RS12365

14. Uridylate kinase (dUMP), EC 2.7.4.13, 2.7.4.4, 2.7.4.9
   ATP C10H12N5O13P3 + DUMP C9H11N2O8P <=> ADP C10H12N5O10P2 + DUDP C9H11N2O11P2  (cytosol)
   Genes: SGL_RS12945

15. Guanylate cyclase, EC 4.6.1.1, 4.6.1.2
   GTP C10H12N5O14P3 => Diphosphate + 3',5'-Cyclic GMP  (cytosol)
   Genes: SGL_RS03900 or SGL_RS08340 or SGL_RS08610

16. Nicotinate-nucleotide adenylyltransferase, EC 2.7.7.1, 2.7.7.18
   ATP C10H12N5O13P3 + H+ + Nicotinate D-ribonucleotide <=> Diphosphate + Deamino-NAD+  (cytosol)
   Genes: SGL_RS05460 or SGL_RS16030

17. Nucleoside-diphosphate kinase (ATP:GDP), EC 2.7.4.6
   ATP C10H12N5O13P3 + GDP C10H12N5O11P2 <=> ADP C10H12N5O10P2 + GTP C10H12N5O14P3  (cytosol)
   Genes: SGL_RS12365

18. Thymidine kinase (ATP:thymidine), EC 2.7.1.145, 2.7.1.21
   ATP C10H12N5O13P3 + Thymidine C10H14N2O5 => ADP C10H12N5O10P2 + H+ + DTMP C10H13N2O8P  (cytosol)
   Genes: SGL_RS12945

19. DTMP kinase, EC 2.7.4.12, 2.7.4.13, 2.7.4.9
   ATP C10H12N5O13P3 + DTMP C10H13N2O8P <=> ADP C10H12N5O10P2 + DTDP C10H13N2O11P2  (cytosol)
   Genes: SGL_RS12945

20. Nucleoside-diphosphate kinase (ATP:dTDP), EC 2.7.4.6
   ATP C10H12N5O13P3 + DTDP C10H13N2O11P2 <=> ADP C10H12N5O10P2 + DTTP C10H13N2O14P3  (cytosol)
   Genes: SGL_RS12365

21. Thymidylate synthase, EC 2.1.1.45
   5,10-Methylenetetrahydrofolate + DUMP C9H11N2O8P => 7,8-Dihydrofolate + DTMP C10H13N2O8P  (cytosol)
   Genes: SGL_RS04435

22. Pyruvate kinase(3), EC 2.7.1.40
   H+ + GDP C10H12N5O11P2 + Phosphoenolpyruvate => GTP C10H12N5O14P3 + Pyruvate  (cytosol)
   Genes: SGL_RS07035 or SGL_RS15640

23. Ribonucleoside-diphosphate reductase (GDP), EC 1.17.4.1
   GDP C10H12N5O11P2 + Reduced thioredoxin => H2O + DGDP C10H12N5O10P2 + Oxidized thioredoxin  (cytosol)
   Genes: SGL_RS10995 and SGL_RS18250

24. Nucleoside-diphosphate kinase (ATP:dGDP), EC 2.7.4.6
   ATP C10H12N5O13P3 + DGDP C10H12N5O10P2 <=> ADP C10H12N5O10P2 + DGTP C10H12N5O13P3  (cytosol)
   Genes: SGL_RS12365

25. Nucleoside triphosphate tripolyhydrolase, EC 3.1.5.1
   H2O + DGTP C10H12N5O13P3 => Inorganic triphosphate + Deoxyguanosine  (cytosol)
   Genes: SGL_RS14375

26. Ribonucleoside-diphosphate reductase (ADP), EC 1.17.4.1
   ADP C10H12N5O10P2 + Reduced thioredoxin => H2O + DADP C10H12N5O9P2 + Oxidized thioredoxin  (cytosol)
   Genes: SGL_RS10995 and SGL_RS18250

27. Nucleoside triphosphate pyrophosphorylase (gtp), EC 3.6.1.-, 3.6.1.8, 3.6.1.9
   H2O + GTP C10H12N5O14P3 => GMP C10H12N5O8P + H+ + Diphosphate  (cytosol)
   Genes: SGL_RS10995 and SGL_RS18250

28. Guanylate kinase (GMP:ATP), EC 2.7.4.8
   ATP C10H12N5O13P3 + GMP C10H12N5O8P <=> ADP C10H12N5O10P2 + GDP C10H12N5O11P2  (cytosol)
   Genes: SGL_RS02240

29. 5'-nucleotidase (AMP), EC 3.1.3.5
   H2O + AMP C10H12N5O7P => Phosphate + Adenosine  (cytosol)
   Genes: SGL_RS06530 or SGL_RS18120

30. Purine-nucleoside phosphorylase (Adenosine), EC 2.4.2.1
   Phosphate + Adenosine <=> Adenine + Alpha-D-Ribose 1-phosphate  (cytosol)

31. Adenine phosphoribosyltransferase, EC 2.4.2.7, 2.4.2.8
   Adenine + 5-Phospho-alpha-D-ribose 1-diphosphate => Diphosphate + AMP C10H12N5O7P  (cytosol)
   Genes: SGL_RS09235

32. DCTP deaminase, EC 3.5.4.13
   H2O + H+ + DCTP C9H12N3O13P3 => Ammonium + DUTP C9H11N2O14P3  (cytosol)
   Genes: SGL_RS10020

33. Cytidylate kinase (CMP), EC 2.7.4.14, 2.7.4.25
   ATP C10H12N5O13P3 + CMP C9H12N3O8P <=> ADP C10H12N5O10P2 + CDP C9H12N3O11P2  (cytosol)
   Genes: SGL_RS10105

34. Nucleoside-diphosphate kinase (ATP:CDP), EC 2.7.4.6
   ATP C10H12N5O13P3 + CDP C9H12N3O11P2 <=> ADP C10H12N5O10P2 + CTP C9H12N3O14P3  (cytosol)
   Genes: SGL_RS12365

35. Nucleoside triphosphate pyrophosphorylase (ctp), EC 3.6.1.65, 3.6.1.8, 3.6.1.9
   H2O + CTP C9H12N3O14P3 => H+ + Diphosphate + CMP C9H12N3O8P  (cytosol)
   Genes: SGL_RS04290

36. 5'-nucleotidase (CMP), EC 3.1.3.5, 3.1.3.91
   H2O + CMP C9H12N3O8P => Phosphate + Cytidine  (cytosol)
   Genes: SGL_RS06530 or SGL_RS18120

37. Pyruvate kinase(4), EC 2.7.1.40
   H+ + CDP C9H12N3O11P2 + Phosphoenolpyruvate => Pyruvate + CTP C9H12N3O14P3  (cytosol)
   Genes: SGL_RS07035 or SGL_RS15640

38. Ribonucleoside-diphosphate reductase (CDP), EC 1.17.4.1
   CDP C9H12N3O11P2 + Reduced thioredoxin => H2O + DCDP C9H12N3O10P2 + Oxidized thioredoxin  (cytosol)
   Genes: SGL_RS10995 and SGL_RS18250

39. Nucleoside-diphosphate kinase (ATP:dCDP), EC 2.7.4.6
   ATP C10H12N5O13P3 + DCDP C9H12N3O10P2 <=> ADP C10H12N5O10P2 + DCTP C9H12N3O13P3  (cytosol)
   Genes: SGL_RS12365